Path2Models BMID000000140442: Selenocompound metabolism
Organism: Bifidobacterium bifidum (strain S17)
10 reactions and 12 genes.
The model assigns no subsystems; reactions are grouped by the KEGG pathway of their KEGG reaction, so a group may be only a fragment of its pathway. Arrows are two-way because the pipeline did not curate directions.

1. Hydrogen selenide:NADP+ oxidoreductase, EC 1.8.1.2, 1.8.1.9
   2 H(+) + 3 H2O + 3 NADP(+) + hydrogen selenide <-> 5 H(+) + selenous acid + 3 NADPH  (intracellular)
   Genes: BBIF_0035 or BBIF_1777

2. Selenomethionine:tRNAMet ligase (AMP-forming), EC 6.1.1.10
   diphosphate(3-) + AMP + Sem-tRNA(Met) <-> L-selenomethionine + ATP + tRNA(Met)  (intracellular)
   Genes: BBIF_1727

3. Selenomethionine methanethiol-lyase (deaminating), EC 4.4.1.1, 4.4.1.11
   NH4(+) + 2-oxobutanoate + methylselenol <-> L-selenomethionine + H2O  (intracellular)
   Genes: BBIF_1569

4. 5-methyltetrahydropteroyltri-L-glutamate:L-selenohomocysteine Se-methyltransferase, EC 2.1.1.13, 2.1.1.14
   5 H(+) + L-selenomethionine + tetrahydropteroyltri-L-glutamate(4-) <-> 5 H(+) + selenohomocysteine + 5-methyltetrahydropteroyltri-L-glutamate(4-)  (intracellular)
   Genes: BBIF_0889 or MetaCyc_GH1R_913_MONOMER

5. Selenocystathionine L-homocysteine-lyase (deaminating), EC 4.4.1.8
   2 H(+) + NH4(+) + pyruvate + selenohomocysteine <-> 2 H(+) + L-selenocystathionine + H2O  (intracellular)
   Genes: BBIF_1175 or BBIF_1324 or MetaCyc_GH1R_1364_MONOMER

6. O-phosphorylhomoserine:selenocysteine Se-(3-amino-3-carboxypropyl)transferase, EC 2.5.1.-, 2.5.1.48
   H(+) + O-phosphonato-L-homoserine(2-) + L-selenocysteine zwitterion <-> H(+) + L-selenocystathionine + phosphate  (intracellular)
   Genes: BBIF_1301

7. O4-succinyl-L-homoserine:L-selenocysteine Se-(3-amino-3-carboxypropyl)transferase, EC 2.5.1.48
   H(+) + L-selenocystathionine + succinate(2-) <-> L-selenocysteine zwitterion + O-succinyl-L-homoserinate(1-)  (intracellular)
   Genes: BBIF_1301

8. L-selenocysteine selenide-lyase (L-alanine-forming), EC 4.4.1.16
   H(+) + L-alanine zwitterion + an oxidized electron acceptor + hydrogen selenide <-> AH2 + L-selenocysteine zwitterion  (intracellular)
   Genes: BBIF_0846 or MetaCyc_GH1R_869_MONOMER

9. Se-methyl-L-selenocysteine methaneselenol-lyase (deaminating; pyruvate-forming), EC 4.4.1.16
   H2O + Se-methyl-L-selenocysteine zwitterion <-> NH4(+) + pyruvate + methylselenol  (intracellular)
   Genes: BBIF_0846

10. methaneselenol:NADP+ oxidoreductase, EC 1.8.1.9
   2 H2O + 2 NADP(+) + methylselenol <-> 2 H(+) + Methylselenic acid + 2 NADPH  (intracellular)
   Genes: BBIF_0035 or BBIF_1777

Genes: BBIF_0035, BBIF_1777, BBIF_1569, BBIF_1727, BBIF_1301, BBIF_0846, MetaCyc_GH1R_869_MONOMER, BBIF_1175, BBIF_1324, MetaCyc_GH1R_1364_MONOMER, BBIF_0889, MetaCyc_GH1R_913_MONOMER